S-(6-hydroxy-4-methylhexan-4-yl)-L-cysteinylglycine degradation in an organism or community that the file does not name
Subsystem of GCA_000011065.1 (dienerlab/2026_strain_course), a genome-scale metabolic model of an organism or community that the file does not name. It holds 7 reactions and 7 genes.

1. L-Cysteine hydrogen-sulfide-lyase (deaminating; pyruvate-forming), EC 4.4.1.1, 4.4.1.28
   H2O + L-Cysteine -> Pyruvate + H+ + NH3 + H2S  (cytosol)
   Genes: AE015928_1_1435 or AE015928_1_1530 or AE015928_1_1901 or AE015928_1_1971 or AE015928_1_2137 or AE015928_1_2446 or AE015928_1_4246

2. L-Cystine L-Cysteine-lyase (deaminating), EC 4.4.1.1, 4.4.1.28
   H2O + L-Cystine <-> Pyruvate + NH3 + Thiocysteine  (cytosol)
   Genes: AE015928_1_1435 or AE015928_1_1530 or AE015928_1_1901 or AE015928_1_1971 or AE015928_1_2137 or AE015928_1_2446 or AE015928_1_4246

3. Cystathionine L-homocysteine-lyase (deaminating), EC 4.4.1.13
   H2O + Cystathionine -> Pyruvate + NH3 + Homocysteine  (cytosol)
   Genes: AE015928_1_1435 or AE015928_1_1971 or AE015928_1_2446 or AE015928_1_4246

4. Selenocystathionine L-homocysteine-lyase (deaminating), EC 4.4.1.13
   H2O + Selenocystathionine -> Pyruvate + NH3 + Selenohomocysteine  (cytosol)
   Genes: AE015928_1_1435 or AE015928_1_1971 or AE015928_1_2446 or AE015928_1_4246

5. S-Alkyl-L-cysteine alkylthiol-lyase (deaminating), EC 4.4.1.13
   H+ + H2O + S-Alkyl-L-cysteine -> Pyruvate + NH3 + Alkyl thiol  (cytosol)
   Genes: AE015928_1_1435 or AE015928_1_1971 or AE015928_1_2446 or AE015928_1_4246

6. RS-CH2-CH(NH3+)COO- thiol-lyase (deaminating), EC 4.4.1.13
   H+ + H2O + S-Aryl-L-cysteine -> Pyruvate + NH3 + RSH  (cytosol)
   Genes: AE015928_1_1435 or AE015928_1_1971 or AE015928_1_2446 or AE015928_1_4246

7. L-cystathionine L-homocysteine-lyase (deaminating; pyruvate-forming), EC 4.4.1.13
   H2O + (2R)-2-azaniumyl-4-{[(2R)-2-azaniumyl-2-carboxylatoethyl]sulfanyl}butanoate -> Pyruvate + NH3 + Homocysteine  (cytosol)
   Genes: AE015928_1_1435 or AE015928_1_1971 or AE015928_1_2446 or AE015928_1_4246

Genes: AE015928_1_1435, AE015928_1_1530, AE015928_1_1901, AE015928_1_1971, AE015928_1_2137, AE015928_1_2446, AE015928_1_4246